Model Exported from COBRA Toolbox (emilpaulitz/PCM): Fructose and mannose metabolism
Organism: Arabidopsis thaliana
8 reactions and 21 genes.

- Glyceraldehyde 3-phosphate <-> Dihydroxyacetone phosphate in the chloroplast. D-glyceraldehyde-3-phosphate aldose-ketose-isomerase (EC 5.3.1.1), encoded by LOC100191222 or LOC100193000.
- Adenosine 5-triphosphate + H+, proton + D-Fructose -> Adenosine 5-diphosphate + D-Fructose 6-phosphate in the chloroplast. ATP:D-fructose 6-phosphotransferase (EC 2.7.1.1, 2.7.1.4), encoded by AT1G66430.
- 2 H+, proton + D-Mannose 6-phosphate <-> D-Fructose 6-phosphate in the chloroplast. D-mannose-6-phosphate aldose-ketose-isomerase (EC 5.3.1.8), encoded by Potri.004G099100 or Potri.017G115500. Evidence and GPR from Uniprot or BRENDA
- 2 H+, proton + D-Mannose 6-phosphate <-> D-Mannose 1-phosphate in the chloroplast. D-mannose 6-phosphate 1,6-phosphomutase (EC 5.4.2.8), encoded by GRMZM2G067908_T02.CDS or GRMZM2G069676_T02.CDS or GRMZM2G067908_T01.CDS or GRMZM2G069676_T03.CDS or GRMZM2G069676_T01.CDS. Evidence and GPR from Uniprot or BRENDA
- Guanosine triphosphate + H+, proton + D-Mannose 1-phosphate -> Diphosphate, Pyrophosphate + GDP-mannose in the chloroplast. GTP:alpha-D-mannose-1-phosphate guanylyltransferase (EC 2.7.7.13), no gene assigned. Imported from aragem model, gpr from Uniprot
- GDP-mannose -> H2O, water + GDP-4-dehydro-6-deoxy-D-mannose in the chloroplast. GDP-alpha-D-mannose 4,6-hydro-lyase (GDP-4-dehydro-alpha-D-rhamnose-forming); (EC 4.2.1.47), encoded by Potri.005G116200 or Potri.007G013900 or GMD1. Evidence and GPR from Uniprot or BRENDA
- NADPH + H+, proton + GDP-4-dehydro-6-deoxy-D-mannose -> NADP+ + GDP-L-fucose in the chloroplast. GDP-L-fucose:NADP+ 4-oxidoreductase (3,5-epimerizing) (EC 1.1.1.271), encoded by A0A7G2DUG9. Imported from aragem model, gpr from Uniprot
- Guanosine diphosphate + H+, proton + D-Mannose 1-phosphate -> Orthophosphate + GDP-mannose in the chloroplast. GDP:D-mannose-1-phosphate guanylyltransferase (EC 2.7.7.22), encoded by Potri.008G060100 or Potri.010G198800 or Potri.008G006700 or Potri.006G090300 or Potri.001G355600 or Potri.011G087200 or Potri.017G126100. Evidence and GPR from Uniprot or BRENDA